Valine, leucine and isoleucine degradation - Undibacterium sp. YM2
KEGG pathway uny00280
Organism: Undibacterium sp. YM2 (Prokaryotes > Bacteria > Betaproteobacteria > Undibacterium)
Genes are placed on KEGG's reference pathway by orthology. The organism may not use every step.
Only part of this genome's gene assignments is listed here.
Class: Metabolism > Amino acid metabolism

Reactions
* Enzyme N6-(dihydrolipoyl)lysine => Enzyme N6-(lipoyl)lysine. Enzyme N6-(dihydrolipoyl)lysine + NAD+ <=> Enzyme N6-(lipoyl)lysine + NADH + H+ (R07618, EC 1.8.1.4). Catalysed by dihydrolipoyl dehydrogenase: lpdA (UNDYM_1312), odhL (UNDYM_2791).
* 3-Methylcrotonyl-CoA => 3-Methylglutaconyl-CoA. ATP + 3-Methylcrotonyl-CoA + HCO3- <=> ADP + Orthophosphate + 3-Methylglutaconyl-CoA (R04138, EC 6.4.1.4). Catalysed by 3-methylcrotonyl-CoA carboxylase alpha subunit: accA (UNDYM_5369).
* (S)-3-Hydroxy-3-methylglutaryl-CoA => Acetoacetate. (S)-3-Hydroxy-3-methylglutaryl-CoA <=> Acetyl-CoA + Acetoacetate (R01360, EC 4.1.3.4). Catalysed by hydroxymethylglutaryl-CoA lyase: hmgcL (UNDYM_5354).
* L-Leucine <=> 4-Methyl-2-oxopentanoate. L-Leucine + H2O + NAD+ <=> 4-Methyl-2-oxopentanoate + Ammonia + NADH + H+ (R01088, EC 1.4.1.9). Catalysed by leucine dehydrogenase: ldh (UNDYM_1218).
* (S)-2-Methylbutanoyl-CoA => 2-Methylbut-2-enoyl-CoA. (S)-2-Methylbutanoyl-CoA + Acceptor <=> 2-Methylbut-2-enoyl-CoA + Reduced acceptor (R03172, EC 1.3.8.1). Catalysed by butyryl-CoA dehydrogenase: acads (UNDYM_5382).
* 2-Methylpropanoyl-CoA => 2-Methylprop-2-enoyl-CoA. 2-Methylpropanoyl-CoA + Acceptor <=> 2-Methylprop-2-enoyl-CoA + Reduced acceptor (R02661, EC 1.3.8.1). Catalysed by butyryl-CoA dehydrogenase: acads.
* (S)-3-Hydroxyisobutyrate <=> (S)-Methylmalonate semialdehyde. (S)-3-Hydroxyisobutyrate + NAD+ <=> (S)-Methylmalonate semialdehyde + NADH + H+ (R05066, EC 1.1.1.31). Catalysed by 3-hydroxyisobutyrate dehydrogenase: mmsB (UNDYM_3771).
* L-Valine <=> 3-Methyl-2-oxobutanoic acid. L-Valine + H2O + NAD+ <=> 3-Methyl-2-oxobutanoic acid + Ammonia + NADH + H+ (R01434, EC 1.4.1.9). Catalysed by leucine dehydrogenase: ldh.
* 2-Methyl-3-oxopropanoate => Propanoyl-CoA. 2-Methyl-3-oxopropanoate + CoA + NAD+ <=> Propanoyl-CoA + CO2 + NADH + H+ (R00922, EC 1.2.1.27). Catalysed by malonate-semialdehyde dehydrogenase (acetylating) / methylmalonate-semialdehyde dehydrogenase: mmsA (UNDYM_1258), mmsA (UNDYM_3767), mmsA (UNDYM_5532).
